Oxford Tomato Core Model (taritkonuntakiet/dphil-fba-models): C4 photosynthetic carbon assimilation cycle
Organism: an organism or community that the file does not name
4 reactions.

reaction | equation | compartment | EC | gene rule | PMID
MALIC_NADP_RXN_p: MALIC-NADP-RXN:Malate dehydrogenase (oxaloacetate decarboxylating) (NADP+) | L-Malate + NADP → CARBON-DIOXIDE + NADPH + Pyruvate | plastid | 1.1.1.40 | - | -
PYRUVATEORTHOPHOSPHATE_DIKINASE_RXN_p: PYRUVATEORTHOPHOSPHATE-DIKINASE-RXN:Pyruvate,phosphate dikinase | 0.1 aATP + Pyruvate + Pi + 0.9 ATP → AMP + 1.55 H+ + 0.55 PPi + 0.45 bPPI + PHOSPHO-ENOL-PYRUVATE | plastid | 2.7.9.1 | - | -
MALIC_NADP_RXN_c: MALIC-NADP-RXN:Malate dehydrogenase (oxaloacetate decarboxylating) (NADP+) | NADP + L-Malate → NADPH + Pyruvate + CARBON-DIOXIDE | cytoplasm | 1.1.1.40 | - | -
PYRUVATEORTHOPHOSPHATE_DIKINASE_RXN_c: PYRUVATEORTHOPHOSPHATE-DIKINASE-RXN:Pyruvate,phosphate dikinase | Pyruvate + 0.7 Pi + 0.35 aATP + 0.3 aPi + 0.65 ATP → 1.3 H+ + 0.35 aPPI + AMP + 0.65 PPi + PHOSPHO-ENOL-PYRUVATE | cytoplasm | 2.7.9.1 | - | -